Alternate Carbon Metabolism in an organism or community that the file does not name
Subsystem of iPiccel954 (pnnl/p_celeri_GEM), a genome-scale metabolic model of an organism or community that the file does not name. It holds 51 reactions and 39 genes.

1. 2-Acetolactate pyruvate-lyase (carboxylating), chloroplast (APLh), EC 2.2.1.6
   2-(alpha-Hydroxyethyl)thiamine diphosphate + Pyruvate -> (S)-2-Acetolactate + Thiamine diphosphate  (chloroplast)
   Genes: GENE4067153 and (GENE4062729 or GENE4069942 or GENE4064185)

2. 2-Acetolactate pyruvate-lyase (carboxylating), mitochondria (APLm), EC 2.2.1.6
   2-(alpha-Hydroxyethyl)thiamine diphosphate + Pyruvate -> (S)-2-Acetolactate + Thiamine diphosphate  (mitochondrion)
   Genes: GENE4067153 and (GENE4062729 or GENE4069942 or GENE4064185)

3. butanal:NAD+ oxidoreductase (CoA-acylating) (BNOR), EC 1.2.1.10, 1.2.1.57, 1.2.1.87
   Butanal + CoA + NAD+ -> Butanoyl-CoA + NADH  (cytosol)
   Genes: GENE4066631

4. butanoyl-CoA:acetate CoA transferase (BCACT), EC 2.8.3.8
   Acetate + Butanoyl-CoA <-> Acetyl-CoA + Butyrate (n-C4:0)  (cytosol)

5. butanoyl-CoA:(acceptor)_2,3-oxidoreductase (BCOR), EC 1.3.1.44, 1.3.1.9, 1.3.99.2
   Butanoyl-CoA + NAD+ -> Crotonoyl-CoA + NADH  (cytosol)
   Genes: GENE4067492

6. 3-Hydroxybutanoyl-CoA_hydro-lyase (HBCHL), EC 4.2.1.150, 4.2.1.17, 4.2.1.55
   Crotonoyl-CoA + H2O -> (S)-3-Hydroxybutanoyl-CoA  (cytosol)
   Genes: GENE4066802 or GENE4068585 or GENE4068585 or GENE4066802

7. butanal:NAD+ oxidoreductase (CoA-acylating), chloroplast (BNORh), EC 1.2.1.10, 1.2.1.57, 1.2.1.87
   Butanal + CoA + NAD+ -> Butanoyl-CoA + NADH  (chloroplast)
   Genes: GENE4066631

8. butanol_synthase (BTS), EC 1.1.1.-
   Butanal + NADH -> 1-Butanol + NAD+  (cytosol)
   Genes: GENE4065692 or GENE4063823 or GENE4062417 or GENE4069611 or GENE4066167 or GENE4062624

9. butanol synthase (NADPH) (BTS(nadph))
   Butanal + NADPH -> 1-Butanol + NADP+  (cytosol)

10. 3-Hydroxybutanoate:NAD+ oxidoreductase, mitochondria (HBNOm), EC 1.1.1.30
   (R)-3-Hydroxybutanoate + NAD+ <-> Acetoacetate + NADH  (mitochondrion)
   Genes: GENE4066236

11. 3-Hydroxybutanoate:NAD+ oxidoreductase, glyoxysome (HBNOx), EC 1.1.1.30
   (R)-3-Hydroxybutanoate + NAD+ <-> Acetoacetate + NADH  (peroxisome)
   Genes: GENE4066236

12. succinate-semialdehyde:NAD+ oxidoreductase, chloroplast (SSNOh), EC 1.2.1.16, 1.2.1.24
   H2O + NAD+ + Succinic semialdehyde -> NADH + Succinate  (chloroplast)
   Genes: GENE4064502 or GENE4068543 or GENE4063301 or GENE4063811

13. ATP:1D-myo-inositol-1,3,4-trisphosphate_6-phosphotransferase (AMI3TP), EC 2.7.1.159
   ATP + 1D-myo-Inositol 1,3,4-trisphosphate -> ADP + 1D-myo-Inositol 1,3,4,6-tetrakisphosphate  (cytosol)
   Genes: GENE4068937 or GENE4063732

14. inositol-tetrakisphosphate_5-kinase (ITKK)
   ATP + 1D-myo-Inositol 1,3,4,6-tetrakisphosphate -> ADP + 1D-myo-Inositol 1,3,4,5,6-pentakisphosphate  (cytosol)
   Genes: GENE4064574

15. ATP:1D-myo-inositol-1,4,5-trisphosphate_6-phosphotransferase (AMITP)
   ATP + 1D-myo-Inositol 1,4,5-trisphosphate -> ADP + 1D-myo-Inositol 1,4,5,6-tetrakisphosphate  (cytosol)
   Genes: GENE4064574

16. ATP:1D-myo-Inositol 1,4,5,6-tetrakisphosphate phosphotransferase (AMITKP)
   ATP + 1D-myo-Inositol 1,4,5,6-tetrakisphosphate -> ADP + 1D-myo-Inositol 1,3,4,5,6-pentakisphosphate  (cytosol)
   Genes: GENE4064574

17. inositol-tetrakisphosphate_1-kinase (ITK1K)
   ATP + 1D-myo-Inositol 3,4,5,6-tetrakisphosphate -> ADP + 1D-myo-Inositol 1,3,4,5,6-pentakisphosphate  (cytosol)
   Genes: GENE4068937 or GENE4063732

18. D-myo-Inositol 1,3,4-trisphosphate 1-phosphohydrolase (ITPH), EC 3.1.3.57
   H2O + 1D-myo-Inositol 1,3,4-trisphosphate -> 1D-myo-Inositol 3,4-bisphosphate + Phosphate  (cytosol)
   Genes: GENE4067579

19. Myo-inositol_1-phosphatase (MI1PP), EC 3.1.3.25
   H2O + 1D-myo-Inositol 1-phosphate -> myo-Inositol + Phosphate  (cytosol)
   Genes: GENE4066117 or GENE4068137 or GENE4068137 or GENE4066117 or GENE4068137 or GENE4066117 or GENE4065747

20. myo-Inositol:oxygen_oxidoreductase (MIOOR), EC 1.13.99.1
   myo-Inositol + O2 -> D-Glucuronate + H2O  (cytosol)
   Genes: GENE4067338

21. myo-inositol-3-phosphate synthase (g6p-A) (MI3PSA)
   alpha-D-glucose 6 phosphate -> 1D-myo-Inositol 3-phosphate  (cytosol)
   Genes: GENE4067165

22. 1D-myo-Inositol 3-phosphate phosphohydrolase (MI3PP), EC 3.1.3.25
   H2O + 1D-myo-Inositol 3-phosphate -> myo-Inositol + Phosphate  (cytosol)
   Genes: GENE4066117 or GENE4068137 or GENE4068137 or GENE4066117 or GENE4068137 or GENE4066117 or GENE4065747

23. myo-inositol-3-phosphate synthase (g6p-B) (MI3PSB), EC 5.5.1.4
   beta-D-glucose 6-phosphate -> 1D-myo-Inositol 3-phosphate  (cytosol)
   Genes: GENE4067165

24. D-myo-Inositol-1,4,5-trisphosphate_5-phosphohydrolase (MITP)
   H2O + 1D-myo-Inositol 1,4,5-trisphosphate -> 1D-myo-Inositol 1,4-bisphosphate + Phosphate  (cytosol)
   Genes: NF or GENE4065521

25. D-myo-Inositol-1,4-bisphosphate_1-phosphohydrolase (MIBP), EC 3.1.3.57
   H2O + 1D-myo-Inositol 1,4-bisphosphate -> 1D-myo-Inositol 4-phosphate + Phosphate  (cytosol)
   Genes: GENE4067579

26. 1D-myo-Inositol 4-phosphate phosphohydrolase (MI4PP), EC 3.1.3.25
   H2O + 1D-myo-Inositol 4-phosphate -> myo-Inositol + Phosphate  (cytosol)
   Genes: GENE4066117 or GENE4068137 or GENE4068137 or GENE4066117 or GENE4068137 or GENE4066117 or GENE4065747

27. methylmalonate-semialdehyde dehydrogenase (acylating) (MMSD), EC 1.2.1.18, 1.2.1.27
   CoA + Malonate semialdehyde + NAD+ -> Acetyl-CoA + CO2 + NADH  (mitochondrion)
   Genes: GENE4063811 or GENE4064502 or GENE4063301 or GENE4068543

28. 1-aminocyclopropane-1-carboxylate aminohydrolase (isomerizing), chloroplast (ACCAHh), EC 3.5.99.7
   1-Aminocyclopropane-1-carboxylate + H2O -> 2-Oxobutanoate + Ammonium  (chloroplast)

29. propanoyl-CoA:formate C-propanoyltransferase, chloroplast (PCFPTh), EC 2.3.1.54
   2-Oxobutanoate + CoA -> Formate + Propanoyl-CoA  (chloroplast)

30. 1-aminocyclopropane-1-carboxylate aminohydrolase (isomerizing), mitochondria (ACCAHm), EC 3.5.99.7
   1-Aminocyclopropane-1-carboxylate + H2O -> 2-Oxobutanoate + Ammonium  (mitochondrion)

31. propanoyl-CoA:formate C-propanoyltransferase, mitochondria (PCFPTm), EC 2.3.1.54
   2-Oxobutanoate + CoA -> Formate + Propanoyl-CoA  (mitochondrion)

32. Propionyl-CoA_carboxylase (pcoacCv)
   ATP + Bicarbonate + Propanoyl-CoA -> ADP + mmcoa-S + Phosphate  (mitochondrion)

33. Methylmalonyl-CoA_epimerase (mmcoaeCv)
   mmcoa-R <-> mmcoa-S  (mitochondrion)

34. 3-Hydroxypropionyl-CoA hydro-lyase, mitochondria (HPHLm), EC 4.2.1.116, 4.2.1.17
   3-Hydroxypropionyl-CoA <-> H2O + Propenoyl-CoA  (mitochondrion)
   Genes: NF or GENE4066802 or GENE4068585 or GENE4064430

35. propanoyl-CoA:NADP+_2-oxidoreductase (PCNO), EC 1.3.1.-, 1.3.1.84
   NADP+ + Propanoyl-CoA -> NADPH + Propenoyl-CoA  (cytosol)

36. 3-Hydroxypropionyl-CoA_hydro-lyase (HPHL), EC 4.2.1.116, 4.2.1.17
   H2O + Propenoyl-CoA -> 3-Hydroxypropionyl-CoA  (cytosol)
   Genes: GENE4066802 or GENE4068585 or GENE4068585 or GENE4066802

37. 3-hydroxyisobutyryl-CoA_hydrolase (HICH), EC 3.1.2.4
   3-Hydroxypropionyl-CoA + H2O -> 3-Hydroxypropanoate + CoA  (cytosol)
   Genes: GENE4066069

38. 3-hydroxypropionyl-CoA:NADP+_oxidoreductase (HPCOR), EC 1.1.1.-
   3-Hydroxypropionyl-CoA + NADP+ -> 3-oxopropionyl-CoA + NADPH  (cytosol)

39. 3-oxopropionyl-CoA:NAD+_oxidoreductase (OCDOR)
   3-oxopropionyl-CoA + H2O + NADP+ -> Malonyl-CoA + NADPH  (cytosol)

40. malonyl-CoA_decarboxylase (MCDC), EC 4.1.1.9
   Malonyl-CoA -> Acetyl-CoA + CO2  (cytosol)
   Genes: GENE4064728

41. Propanoate:CoA ligase (AMP-forming), chloroplast (PPACOALh), EC 6.2.1.17
   ATP + CoA + Propionate (n-C3:0) -> AMP + Propanoyl-CoA + Diphosphate  (chloroplast)
   Genes: GENE4067355 or GENE4064185 or GENE4064130 or GENE4073460 or GENE4063790

42. Methylmalonyl-CoA_mutase (mmcoamCv)
   mmcoa-R <-> Succinyl-CoA  (mitochondrion)

43. L-arabinose_isomerase (ARAI), EC 5.3.1.4, 5.3.1.5
   L-Arabinose -> L-Ribulose  (cytosol)

44. L-ribulokinase_(L-ribulose) (RBK_L1), EC 2.7.1.16
   ATP + L-Ribulose -> ADP + L-Ribulose 5-phosphate  (cytosol)

45. L-ribulose-phosphate_4-epimerase (RBP4E), EC 5.1.3.4
   L-Ribulose 5-phosphate -> D-Xylulose 5-phosphate  (cytosol)

46. Phosphopentomutase 2 (deoxyribose) (PPM2), EC 5.4.2.7
   2-Deoxy-D-ribose 1-phosphate <-> 2-Deoxy-D-ribose 5-phosphate  (cytosol)

47. L-ascorbate:oxygen_oxidoreductase (ASCBOR), EC 1.10.3.3
   2 Ascorbate + O2 -> 2 Dehydroascorbate + 2 H2O  (thylakoid lumen)
   Genes: GENE4063773

48. glutathione:dehydroascorbate_oxidoreductase (GTHDHu), EC 1.8.5.1
   Dehydroascorbate + 2 Reduced glutathione -> Ascorbate + Oxidized glutathione  (thylakoid lumen)
   Genes: GENE4065569

49. 3-Hydroxybutanoyl-CoA hydro-lyase, mitochondria (HBCHLm), EC 4.2.1.150, 4.2.1.17, 4.2.1.55
   (S)-3-Hydroxybutanoyl-CoA -> Crotonoyl-CoA + H2O  (mitochondrion)
   Genes: NF or GENE4066802 or GENE4068585 or GENE4064430

50. 3-Hydroxybutanoyl-CoA:NADP+ oxidoreductase, mitochondria (HBCO(nadp)m)
   Acetoacetyl-CoA + NADPH -> (S)-3-Hydroxybutanoyl-CoA + NADP+  (mitochondrion)

51. 3-Hydroxybutanoyl-CoA:NAD+ oxidoreductase, mitochondria (HBCOm), EC 1.1.1.35
   (S)-3-Hydroxybutanoyl-CoA + NAD+ -> Acetoacetyl-CoA + NADH  (mitochondrion)
   Genes: GENE4066802 or GENE4068585 or GENE4064430

Genes: GENE4063773, GENE4065569, GENE4067153, GENE4062729, GENE4069942, GENE4064185, GENE4066631, GENE4065692, GENE4063823, GENE4062417, GENE4069611, GENE4066167, GENE4062624, GENE4066802, GENE4068585, NF, GENE4064430, GENE4066236, GENE4064502, GENE4068543, GENE4063301, GENE4063811, GENE4068937, GENE4063732, GENE4064574, GENE4067579, GENE4066117, GENE4068137, GENE4065747, GENE4067165, GENE4067338, GENE4065521, GENE4066069, GENE4064728, GENE4067355, GENE4064130, GENE4073460, GENE4063790, GENE4067492